One subsystem of blankName (saracardoso/Metabolic_Models), a genome-scale metabolic model of Homo sapiens: 118 reactions and 159 genes.

reaction | equation | compartment | EC | gene rule | PMID
MAR03965 | dUDP + H2O => dUMP + H+ + Pi | cytosol | 3.6.1.23 | DUT | -
MAR03968 | ADP + dUDP <=> ATP + dUMP | cytosol | 2.7.4.9 | DTYMK | -
MAR03966 | ATP + H2O => AMP + H+ + PPi | mitochondria | 3.6.1.19 | ITPA | -
MAR03967 | CDP + GDP <=> CMP + GTP | cytosol | 2.7.4.14 | CMPK1 | -
MAR03999 | ADP + H2O => AMP + H+ + Pi | extracellular | 3.6.1.5 | ENTPD1 or ENTPD3 or ENTPD8 | 11278936 Closed in the default model.
MAR04024 | ADP + CDP <=> ATP + CMP | cytosol | 2.7.4.14, 2.7.4.25 | CMPK1 | 10462544, 11912132, 132087, 7581800, 8867780
MAR04026 | ADP + CDP <=> ATP + CMP | mitochondria | 2.7.4.14 | CMPK2 | 10462544, 11912132, 132087, 7581800, 8867780
MAR04054 | ATP + thymidine => ADP + dTMP + H+ | cytosol | 2.7.1.21 | TK1 | 1063125, 14519855, 3457791 Closed in the default model.
MAR04061 | H2O + UTP => H+ + Pi + UDP | extracellular | 3.6.1.39, 3.6.1.5 | ENTPD1 or ENTPD3 or ENTPD8 | 15652174, 16752921, 17095758
MAR04083 | adenosine + ATP => ADP + AMP + H+ | mitochondria | - | ADK or DCK | - Closed in the default model.
MAR04136 | GTP + H2O => GDP + H+ + Pi | extracellular | 3.6.5.1, 3.6.5.2, 3.6.5.3, 3.6.5.4, 3.6.5.5, 3.6.5.6 | ENTPD2 or DNM2 or DNM1L or EEF1A2 or DNM1 or ENTPD1 or EFL1 or EEF1A1 or GFM2 or EEF2 or ENTPD3 or GFM1 or CANT1 or TUFM or ENTPD5 or ENTPD8 or ENTPD4 or ENTPD6 or DNM3 | 15652174, 16752921, 17095758
MAR04180 | ATP + cytidine => ADP + CMP + H+ | cytosol | 2.7.1.48 | UCK1 or UCK2 or UCKL1 | 132087, 64250
MAR04185 | ATP + H+ + sulfate => adenylyl sulfate + PPi | cytosol | 2.7.7.4 | PAPSS1 or PAPSS2 | 10679223 Closed in the default model.
MAR04186 | adenylyl sulfate + ATP => ADP + H+ + PAPS | cytosol | 2.7.1.25 | PAPSS1 or PAPSS2 | 10679223, 11931637 Closed in the default model.
MAR04342 | H2O + IDP => H+ + IMP + Pi | extracellular | 3.6.1.5, 3.6.1.6 | ENTPD2 or ENTPD1 or ENTPD3 or CANT1 or ENTPD5 or ENTPD8 or ENTPD4 or ENTPD6 | 15652174, 16752921, 17095758 Closed in the default model.
MAR04344 | 5,6-Dihydrouracil + NAD+ <=> H+ + NADH + uracil | cytosol | 1.3.1.1 | - | 1260500
MAR04680 | 2-deoxy-D-ribose-1-phosphate + uracil <=> deoxyuridine + Pi | cytosol | 2.4.2.3 | UPP2 or UPP1 | 14038100, 14156740, 6198074, 7838140
MAR04641 | ATP + deoxyuridine => ADP + dUMP + H+ | cytosol | 2.7.1.21 | TK1 | 1063125, 16630572, 3457791 Closed in the default model.
MAR04483 | ATP + thymidine => ADP + dTMP + H+ | mitochondria | 2.7.1.21 | TK2 | 1063125, 14519855, 3457791
MAR04516 | dCDP + H2O => dCMP + H+ + Pi | cytosol | 3.6.1.12 | DCTPP1 | 6121703 Closed in the default model.
MAR04507 | dCMP + H2O => dUMP + NH3 | cytosol | 3.5.4.12 | DCTD | 8448179 Closed in the default model.
MAR08450 | dCDP + dGDP <=> dCMP + dGTP | cytosol | 2.7.4.14 | CMPK1 | -
MAR08452 | 2 dCDP <=> dCMP + dCTP | cytosol | 2.7.4.14 | CMPK1 | -
MAR08454 | dADP + dCDP <=> dATP + dCMP | cytosol | 2.7.4.14 | CMPK1 | -
MAR07160 | 0.3 dATP + 0.2 dCTP + 0.2 dGTP + 0.3 dTTP => DNA + PPi | cytosol | 2.7.7.7 | (POLE4 and POLE3) or (POLD1 and POLD3 and POLD2 and POLD4) or (POLA2 and POLA1) or (POLA2 and POLD1 and POLD3 and POLE2 and POLA1 and POLD2 and POLE4 and POLE3 and POLD4 and POLE) or REV3L or POLQ or POLB or POLI or RFC5 or TENT4A or POLK or POLM or POLN or MYBBP1A or POLG or POLL or POLH or POLG2 | -
MAR07163 | DNA + H2O => 0.3 dAMP + 0.2 dCMP + 0.2 dGMP + 0.3 dTMP + H+ | cytosol | 3.1.11.2 | (RAD1 and RAD9A) or ATRIP or TREX2 or TREX1 | -
MAR07802 | 2 dADP <=> dAMP + dATP | cytosol | 2.7.4.3 | AK5 | -
MAR07869 | dADP + UDP <=> dATP + UMP | cytosol | 2.7.4.14 | CMPK1 | -
MAR08469 | CDP + dADP <=> CMP + dATP | cytosol | 2.7.4.14 | CMPK1 | -
MAR07863 | CDP + UDP <=> CTP + UMP | cytosol | 2.7.4.14 | CMPK1 | -
MAR07161 | 0.18 ATP + 0.3 CTP + 0.34 GTP + 0.18 UTP => PPi + RNA | cytosol | 2.7.7.6, 2.7.7.19, 2.7.7.52 | (POLR3G or POLR3GL) and (PAPOLA or PAPOLG or TENT2 or PAPOLB) and (TUT7 or TUT4 or TUT1) and POLR2J and POLR3B and POLR2B and POLR3E and POLR1H and POLR1A and POLR2E and POLRMT and POLR2F and POLR3H and POLR2C and POLR2I and MTPAP and POLR1B and POLR3F and POLR1E and POLR2D and POLR2K and POLR3A and POLR3K and POLR2H and POLR2G and POLR3D and POLR1C and POLR2L and POLR2A and POLR3C and POLR1D | - Closed in the default model.
MAR07164 | H2O + RNA => 0.18 AMP + 0.3 CMP + 0.34 GMP + H+ + 0.18 UMP | cytosol | 3.1.11.2 | (RAD1 and RAD9A) or ATRIP or TREX2 or TREX1 | -
MAR07865 | 2 UDP <=> UMP + UTP | cytosol | 2.7.4.14 | CMPK1 | -
MAR07867 | GDP + UDP <=> GTP + UMP | cytosol | 2.7.4.14 | CMPK1 | -
MAR07871 | dCDP + UDP <=> dCTP + UMP | cytosol | 2.7.4.14 | CMPK1 | -
MAR08471 | CDP + dCDP <=> CMP + dCTP | cytosol | 2.7.4.14 | CMPK1 | -
MAR07873 | dGDP + UDP <=> dGTP + UMP | cytosol | 2.7.4.14 | CMPK1 | -
MAR08448 | CDP + dGDP <=> CMP + dGTP | cytosol | 2.7.4.14 | CMPK1 | -
MAR08456 | dCDP + UDP <=> dCMP + UTP | cytosol | 2.7.4.14 | CMPK1 | -
MAR08463 | CDP + dCDP <=> CTP + dCMP | cytosol | 2.7.4.14 | CMPK1 | -
MAR08465 | 2 CDP <=> CMP + CTP | cytosol | 2.7.4.14 | CMPK1 | -
MAR08467 | CDP + UDP <=> CMP + UTP | cytosol | 2.7.4.14 | CMPK1 | -
MAR04601 | ATP + deoxyguanosine => ADP + dGMP + H+ | mitochondria | 2.7.1.113 | DGUOK | 15748706
MAR04633 | ATP + deoxyadenosine => ADP + dAMP + H+ | cytosol | 2.7.1.76 | ADA | 11812127, 202960
MAR04806 | 10-formyl-THF + GAR => H+ + N-formyl-GAR + THF | cytosol | 2.1.2.2 | GART | 11381136, 4084560, 9265631
MAR05394 | guanosine + H2O => NH3 + xanthosine | cytosol | 3.5.4.15 | - | 10348987, 14725335 Closed in the default model.
MAR07162 | 0.18 ADP + 0.3 CDP + 0.34 GDP + 0.18 UDP => Pi + RNA | cytosol | 2.7.7.8 | (POLR3G or POLR3GL) and (PAPOLA or PAPOLG or TENT2 or PAPOLB) and (TUT7 or TUT4 or TUT1) and POLR2J and POLR3B and POLR2B and POLR3E and POLR1H and POLR1A and POLR2E and POLRMT and POLR2F and POLR3H and POLR2C and POLR2I and MTPAP and POLR1B and POLR3F and POLR1E and POLR2D and POLR2K and POLR3A and POLR3K and POLR2H and POLR2G and POLR3D and POLR1C and POLR2L and POLR2A and POLR3C and POLR1D | -
MAR07713 | AMP + H2O => adenosine + Pi | lysosome | 3.1.3.5 | NT5C2 or NT5C1A or NT5C3A or NT5C or NT5E or NT5C3B or NT5C1B or NT5M or NT5C1B-RDH14 | - Closed in the default model.
MAR07716 | H2O + UMP => Pi + uridine | lysosome | 3.1.3.5 | NT5C2 or NT5C1A or NT5C3A or NT5C or NT5E or NT5C3B or NT5C1B or NT5M or NT5C1B-RDH14 | - Closed in the default model.
MAR07721 | CMP + H2O => cytidine + Pi | lysosome | 3.1.3.5 | NT5C2 or NT5C1A or NT5C3A or NT5C or NT5E or NT5C3B or NT5C1B or NT5M or NT5C1B-RDH14 | - Closed in the default model.
MAR07725 | dTMP + H2O => Pi + thymidine | lysosome | 3.1.3.- | NT5C2 or NT5C1A or NT5C3A or NT5C or NT5E or NT5C3B or NT5C1B or NT5M or NT5C1B-RDH14 | - Closed in the default model.
MAR07728 | GMP + H2O => guanosine + Pi | lysosome | 3.1.3.5 | NT5C2 or NT5C1A or NT5C3A or NT5C or NT5E or NT5C3B or NT5C1B or NT5M or NT5C1B-RDH14 | - Closed in the default model.
MAR07800 | ADP + GDP => AMP + GTP | cytosol | 2.7.4.3 | AK5 | - Closed in the default model.
MAR07801 | ADP + GDP <=> AMP + GTP | mitochondria | 2.7.4.10 | AK3 | -
MAR07866 | 2 UDP <=> UMP + UTP | nucleus | 2.7.4.14 | CMPK1 | -
MAR07864 | CDP + UDP <=> CTP + UMP | nucleus | 2.7.4.14 | CMPK1 | -
MAR07885 | ADP + CTP => ATP + CDP | nucleus | 2.7.4.6 | NME1-NME2 or NME1 or NME2 | - Closed in the default model.
MAR08449 | CDP + dGDP <=> CMP + dGTP | nucleus | 2.7.4.14 | CMPK1 | -
MAR07874 | dGDP + UDP <=> dGTP + UMP | nucleus | 2.7.4.14 | CMPK1 | -
MAR07888 | ADP + dGTP => ATP + dGDP | nucleus | 2.7.4.6 | NME1-NME2 or NME1 or NME2 | - Closed in the default model.
MAR08451 | dCDP + dGDP <=> dCMP + dGTP | nucleus | 2.7.4.14 | CMPK1 | -
MAR08453 | 2 dCDP <=> dCMP + dCTP | nucleus | 2.7.4.14 | CMPK1 | -
MAR08455 | dADP + dCDP <=> dATP + dCMP | nucleus | 2.7.4.14 | CMPK1 | -
MAR07870 | dADP + UDP <=> dATP + UMP | nucleus | 2.7.4.14 | CMPK1 | -
MAR07892 | ADP + dATP => ATP + dADP | nucleus | 2.7.4.6 | NME1-NME2 or NME1 or NME2 | - Closed in the default model.
MAR08470 | CDP + dADP <=> CMP + dATP | nucleus | 2.7.4.14 | CMPK1 | -
MAR07868 | GDP + UDP <=> GTP + UMP | nucleus | 2.7.4.14 | CMPK1 | -
MAR07872 | dCDP + UDP <=> dCTP + UMP | nucleus | 2.7.4.14 | CMPK1 | -
MAR07891 | ADP + dCTP => ATP + dCDP | nucleus | 2.7.4.6 | NME1-NME2 or NME1 or NME2 | - Closed in the default model.
MAR08457 | dCDP + UDP <=> dCMP + UTP | nucleus | 2.7.4.14 | CMPK1 | -
MAR08459 | ADP + dCDP <=> ATP + dCMP | nucleus | 2.7.4.14 | CMPK1 | -
MAR08460 | CDP + dCDP <=> CTP + dCMP | nucleus | 2.7.4.14 | CMPK1 | -
MAR08466 | 2 CDP <=> CMP + CTP | nucleus | 2.7.4.14 | CMPK1 | -
MAR08462 | dCDP + GDP <=> dCMP + GTP | nucleus | 2.7.4.14 | CMPK1 | -
MAR08478 | ADP + dCMP + H+ <=> ATP + deoxycytidine | nucleus | 2.7.1.74 | DCK | -
MAR08479 | dCMP + H+ + UDP <=> deoxycytidine + UTP | nucleus | 2.7.1.74 | DCK | -
MAR08480 | deoxycytidine + H2O => deoxyuridine + NH3 | nucleus | 3.5.4.5 | AICDA | - Closed in the default model.
MAR07884 | ADP + UTP => ATP + UDP | nucleus | 2.7.4.6 | NME1-NME2 or NME1 or NME2 | - Closed in the default model.
MAR08468 | CDP + UDP <=> CMP + UTP | nucleus | 2.7.4.14 | CMPK1 | -
MAR08472 | CDP + dCDP <=> CMP + dCTP | nucleus | 2.7.4.14 | CMPK1 | -
MAR07876 | ADP + UDP <=> ATP + UMP | nucleus | 2.7.4.14 | CMPK1 | -
MAR08458 | ADP + CDP <=> ATP + CMP | nucleus | 2.7.4.14 | CMPK1 | -
MAR08464 | CDP + GDP <=> CMP + GTP | nucleus | 2.7.4.14 | CMPK1 | -
MAR07875 | ADP + UDP => ATP + UMP | mitochondria | 2.7.4.14 | CMPK2 | - Closed in the default model.
MAR07717 | H2O + UMP => Pi + uridine | mitochondria | - | NT5C2 or NT5C1A or NT5C3A or NT5C or NT5E or NT5C3B or NT5C1B or NT5M or NT5C1B-RDH14 | - Closed in the default model.
MAR07878 | ADP + dITP => ATP + dIDP | cytosol | 2.7.4.6 | NME1-NME2 or NME3 or NME4 or NME5 or NME7 or NME6 or NME1 or NME2 | - Closed in the default model.
MAR07879 | dITP + H2O => dIMP + H+ + PPi | cytosol | 3.6.1.19 | ITPA | -
MAR07880 | dIMP + H2O => deoxyinosine + Pi | cytosol | 3.1.3.- | NT5C | -
MAR07881 | ADP + dITP => ATP + dIDP | nucleus | 2.7.4.6 | NME1-NME2 or NME1 or NME2 | - Closed in the default model.
MAR07882 | ADP + GTP => ATP + GDP | nucleus | 2.7.4.6 | NME1-NME2 or NME1 or NME2 | - Closed in the default model.
MAR07883 | ADP + UTP => ATP + UDP | mitochondria | 2.7.4.6 | NME1-NME2 or NME3 or NME4 or NME5 or NME7 or AK9 or NME6 or NME1 or NME2 | - Closed in the default model.
MAR07886 | ADP + dTTP => ATP + dTDP | mitochondria | 2.7.4.6 | NME1-NME2 or NME3 or NME4 or NME5 or NME7 or AK9 or NME6 or NME1 or NME2 | - Closed in the default model.
MAR07887 | ADP + dTTP => ATP + dTDP | nucleus | 2.7.4.6 | NME1-NME2 or NME1 or NME2 | - Closed in the default model.
MAR07889 | ADP + dUTP => ATP + dUDP | nucleus | 2.7.4.6 | NME1-NME2 or NME1 or NME2 | - Closed in the default model.
MAR07890 | ADP + dCTP => ATP + dCDP | mitochondria | 2.7.4.6 | NME1-NME2 or NME3 or NME4 or NME5 or NME7 or AK9 or NME6 or NME1 or NME2 | - Closed in the default model.
MAR07893 | ADP + ITP => ATP + IDP | nucleus | 2.7.4.6 | NME1-NME2 or NME1 or NME2 | - Closed in the default model.
MAR08083 | cGMP + H2O => GMP + H+ | nucleus | 3.1.4.35 | PDE4A or PDE8A or PDE6C or PDE4C or PDE10A or PDE8B or PDE4D or PDE1A or PDE1B or PDE11A or PDE6A or PDE6B or IL18BP or PDE5A or PDE6H or PDE3B or PDE1C or PDE6D or PDE9A or PDE7B or PDE3A or PDE4B or PDE6G or PDE2A or PDE7A | - Closed in the default model.
MAR08085 | cGMP + H2O => GMP + H+ | Golgi apparatus | 3.1.4.17 | PDE4A or PDE8A or PDE6C or PDE4C or PDE10A or PDE8B or PDE4D or PDE1A or PDE1B or PDE11A or PDE6A or PDE6B or IL18BP or PDE5A or PDE6H or PDE3B or PDE1C or PDE6D or PDE9A or PDE7B or PDE3A or PDE4B or PDE6G or PDE2A or PDE7A | - Closed in the default model.
MAR08087 | cAMP + H2O => AMP + H+ | Golgi apparatus | 3.1.4.17 | PDE4A or PDE8A or PDE6C or PDE4C or PDE10A or PDE8B or PDE4D or PDE1A or PDE1B or PDE11A or PDE6A or PDE6B or IL18BP or PDE5A or PDE6H or PDE3B or PDE1C or PDE6D or PDE9A or PDE7B or PDE3A or PDE4B or PDE6G or PDE2A or PDE7A | - Closed in the default model.
MAR08443 | ADP-glucose + H2O => AMP + glucose-1-phosphate + 2 H+ | cytosol | 3.6.1.13 | NUDT5 or ADPRM or NUDT9 | - Closed in the default model.
MAR08444 | ADP-mannose + H2O => AMP + 2 H+ + mannose-1-phosphate | cytosol | 3.6.1.13 | NUDT5 or ADPRM or NUDT9 | - Closed in the default model.
MAR08445 | ATP + cytidine => ADP + CMP + H+ | mitochondria | - | UCK1 or UCK2 or UCKL1 | -
MAR08446 | cytidine + H2O => NH3 + uridine | nucleus | 3.5.4.5 | AICDA | - Closed in the default model.
MAR08461 | dCDP + GDP => dCMP + GTP | cytosol | 2.7.4.3 | AK5 | - Closed in the default model.
MAR08473 | deoxyadenosine + H2O => deoxyinosine + NH3 | extracellular | 3.5.4.4 | ADA | -
MAR08474 | ATP + 2 H2O => AMP + 2 H+ + 2 Pi | extracellular | 3.6.1.5, 3.6.1.6, 3.6.1.42 | ENTPD2 or ENTPD1 or ENTPD3 or CANT1 or ENTPD5 or ENTPD8 or ENTPD4 or ENTPD6 | - Closed in the default model.
MAR08477 | ADP + dCMP + H+ <=> ATP + deoxycytidine | mitochondria | - | DCK | -
MAR08481 | dADP + dGDP => dATP + dGMP | mitochondria | - | - | - Closed in the default model.
MAR08482 | H+ + NADPH + oxidized thioredoxin => NADP+ + thioredoxin | mitochondria | 1.8.1.9 | TXNRD2 or TXNRD3 or TXNRD1 | - Closed in the default model.
MAR08483 | dUTP + H2O => dUMP + H+ + PPi | nucleus | 3.6.1.23 | DUT | -
MAR08485 | H2O + UDP => H+ + Pi + UMP | Golgi apparatus | 3.6.1.6 | CANT1 or ENTPD4 or ENTPD6 | -
MAR08486 | adenosine + Pi <=> adenine + ribose-1-phosphate | cytosol | 2.4.2.1 | PNP | -
MAR08487 | H2O + UMP => Pi + uridine | extracellular | 3.1.3.5 | NT5C3A or NT5E | - Closed in the default model.
MAR08488 | H2O + XTP => H+ + PPi + xanthosine-5-phosphate | cytosol | 3.6.1.19 | ITPA | -
MAR08489 | H2O + ITP => H+ + IMP + PPi | cytosol | 3.6.1.19 | ITPA | -
MAR04640 | ATP + dUMP => ADP + dUDP | mitochondria | 2.7.4.4, 2.7.4.9 | DTYMK | 13363863, 13363863 Closed in the default model.
MAR06625 | ATP + deoxyuridine => ADP + dUMP + H+ | mitochondria | 2.7.1.21 | TK2 | -
MAR06626 | dUMP + H2O => deoxyuridine + Pi | mitochondria | 3.1.3.- | NT5C or NT5M | -

Subsystem: Nucleotide metabolism